Ethylbenzene degradation in Pseudomonas syringae pv. syringae (strain B728a)
Subsystem of Path2Models BMID000000140714, a genome-scale metabolic model of Pseudomonas syringae pv. syringae (strain B728a). It holds 1 reaction and 1 gene.
The model assigns no subsystems; reactions are grouped by the KEGG pathway of their KEGG reaction, so a group may be only a fragment of its pathway. Arrows are two-way because the pipeline did not curate directions.

1. R05506, EC 2.3.1.-, 2.3.1.16
   CoA + 3-oxo-3-phenylpropionyl-CoA ⇌ acetyl-CoA(4-) + benzoyl-CoA  (intracellular)
   Genes: Psyr_3289